# Cardiolipin Biosynthesis CL(i-15:0/17:0/a-17:0/i-22:0) (SMP0691612)

Organism: Rattus norvegicus
Category: Metabolite Pathway / Metabolic
Propagated by homology from SMP0237714

## Summary
Cardiolipin (CL) is an important component of the inner mitochondrial membrane where it constitutes about 20% of the total lipid composition. It is essential for the optimal function of numerous enzymes that are involved in mitochondrial energy metabolism (Wikipedia). Cardiolipin biosynthesis occurs mainly in the mitochondria, but there also exists an alternative synthesis route for CDP-diacylglycerol that takes place in the endoplasmic reticulum. This second route may supplement this pathway. All membrane-localized enzymes are coloured dark green in the image. First, dihydroxyacetone phosphate (or glycerone phosphate) from glycolysis is used by the cytosolic enzyme glycerol-3-phosphate dehydrogenase [NAD(+)] to synthesize sn-glycerol 3-phosphate. Second, the mitochondrial outer membrane enzyme glycerol-3-phosphate acyltransferase esterifies an acyl-group to the sn-1 position of sn-glycerol 3-phosphate to form 1-acyl-sn-glycerol 3-phosphate (lysophosphatidic acid or LPA). Third, the enzyme 1-acyl-sn-glycerol-3-phosphate acyltransferase converts LPA into phosphatidic acid (PA or 1,2-diacyl-sn-glycerol 3-phosphate) by esterifying an acyl-group to the sn-2 position of the glycerol backbone. PA is then transferred to the inner mitochondrial membrane to continue cardiolipin synthesis. Fourth, magnesium-dependent phosphatidate cytidylyltransferase catalyzes the conversion of PA into CDP-diacylglycerol. Fifth, CDP-diacylglycerol--glycerol-3-phosphate 3-phosphatidyltransferase synthesizes phosphatidylglycerophosphate (PGP). Sixth, phosphatidylglycerophosphatase and protein-tyrosine phosphatase dephosphorylates PGP to form phosphatidylglycerol (PG). Last, cardiolipin synthase catalyzes the synthesis of cardiolipin by transferring a phosphatidyl group from a second CDP-diacylglycerol to PG. It requires a divalent metal cation cofactor.

## References
PMID 15057822, PMID 22673903, PMID 15489334, PMID 15632090